A KEGG organism pathway
Organism: Pseudomonas syringae CC1557 (Prokaryotes > Bacteria > other Gammaproteobacteria > Pseudomonas)
Genes are placed on KEGG's reference pathway by orthology. The organism may not use every step.

## Reactions
2,5-Dioxopentanoate => 2-Oxoglutarate. 2,5-Dioxopentanoate + NADP+ + H2O <=> 2-Oxoglutarate + NADPH + H+ (R00264, EC 1.2.1.26). Catalysed by 2,5-dioxopentanoate dehydrogenase: N018_15855.
L-Alanine <=> D-Alanine (R00401, EC 5.1.1.1). Catalysed by alanine racemase: N018_00430.
D-Alanine => D-Alanyl-D-alanine. ATP + 2 D-Alanine <=> ADP + Orthophosphate + D-Alanyl-D-alanine (R01150, EC 6.3.2.4). Catalysed by D-alanine-D-alanine ligase: N018_04715, N018_05920.
D-Glutamine => D-Glutamate. D-Glutamine + H2O <=> D-Glutamate + Ammonia (R01579, EC 3.5.1.2). Catalysed by glutaminase: N018_10655.
D-Glutamate => UDP-N-acetylmuramoyl-L-alanyl-D-glutamate. ATP + UDP-N-acetylmuramoyl-L-alanine + D-Glutamate <=> ADP + Orthophosphate + UDP-N-acetylmuramoyl-L-alanyl-D-glutamate (R02783, EC 6.3.2.9). Catalysed by UDP-N-acetylmuramoylalanine--D-glutamate ligase: murD (N018_04695).
L-Glutamate <=> D-Glutamate (R00260, EC 5.1.1.3). Catalysed by glutamate racemase: N018_20890.
D-Serine <=> Pyruvate. D-Serine <=> Pyruvate + Ammonia (R00221, EC 4.3.1.18). Catalysed by D-serine dehydratase: N018_14730.
D-Phenylalanine => Phenylpyruvate. D-Phenylalanine + H2O + Quinone <=> Phenylpyruvate + Ammonia + Hydroquinone (R01374, EC 1.4.5.1). Catalysed by D-amino-acid dehydrogenase: N018_00440.
D-Cysteine => Pyruvate. D-Cysteine + H2O <=> Hydrogen sulfide + Ammonia + Pyruvate (R01874, EC 4.4.1.15). Catalysed by D-cysteine desulfhydrase: N018_23970.
LL-2,6-Diaminoheptanedioate <=> meso-2,6-Diaminoheptanedioate (R02735, EC 5.1.1.7). Catalysed by diaminopimelate epimerase: dapF (N018_00745).
meso-2,6-Diaminoheptanedioate => L-Lysine. meso-2,6-Diaminoheptanedioate <=> L-Lysine + CO2 (R00451, EC 4.1.1.20). Catalysed by diaminopimelate decarboxylase: N018_14385, N018_00750.

Name of this pathway: D-Amino acid metabolism - Pseudomonas syringae CC1557
KEGG pathway psyr00470
Class: Metabolism > Metabolism of other amino acids
